Pathway: Microbial metabolism in diverse environments - Microbacterium schleiferi (part 2 of 2)
KEGG pathway msf01120
Organism: Microbacterium schleiferi (Prokaryotes > Bacteria > Actinomycetota > Microbacterium)
The steps and any description are KEGG's general ones. This genome's genes are matched to them by orthology.

[Further reactions]
  Oxaloacetate <=> Phosphoenolpyruvate. ITP + Oxaloacetate <=> IDP + Phosphoenolpyruvate + CO2 (R00726, EC 4.1.1.32). Catalysed by phosphoenolpyruvate carboxykinase (GTP): IT882_03295.
  L-Glutamate <=> L-Glutamine. 2 L-Glutamate + NADP+ <=> L-Glutamine + 2-Oxoglutarate + NADPH + H+ (R00114, EC 1.4.1.13). Catalysed by glutamate synthase (NADPH) large chain: gltB.
  2-Oxoglutarate <=> Succinyl-CoA. 2-Oxoglutarate + CoA + NAD+ <=> Succinyl-CoA + CO2 + NADH + H+ (R08549, EC 1.2.1.105). Catalysed by dihydrolipoyl dehydrogenase: lpdA; multifunctional 2-oxoglutarate metabolism enzyme: IT882_03985.
  L-Glutamate <=> 4-Aminobutanoate. L-Glutamate <=> 4-Aminobutanoate + CO2 (R00261, EC 4.1.1.15). Catalysed by glutamate decarboxylase: IT882_08285.
  4-Aminobutanoate <=> Succinate semialdehyde. 4-Aminobutanoate + 2-Oxoglutarate <=> Succinate semialdehyde + L-Glutamate (R01648, EC 2.6.1.19). Catalysed by 4-aminobutyrate aminotransferase / (S)-3-amino-2-methylpropionate transaminase / 5-aminovalerate transaminase: gabT.
  L-Glutamyl-tRNA(Glu) <=> (S)-4-Amino-5-oxopentanoate. L-Glutamyl-tRNA(Glu) + NADPH + H+ <=> (S)-4-Amino-5-oxopentanoate + tRNA(Glu) + NADP+ (R04109, EC 1.2.1.70). Catalysed by glutamyl-tRNA reductase: IT882_11120.
  (S)-4-Amino-5-oxopentanoate <=> 5-Aminolevulinate. 5-Aminolevulinate <=> (S)-4-Amino-5-oxopentanoate (R02272, EC 5.4.3.8). Catalysed by glutamate-1-semialdehyde 2,1-aminomutase: hemL (IT882_11080).
  5-Aminolevulinate <=> Porphobilinogen. 2 5-Aminolevulinate <=> Porphobilinogen + 2 H2O (R00036, EC 4.2.1.24). Catalysed by porphobilinogen synthase: hemB (IT882_11085).
  Porphobilinogen <=> Hydroxymethylbilane. 4 Porphobilinogen + H2O <=> Hydroxymethylbilane + 4 Ammonia (R00084, EC 2.5.1.61). Catalysed by hydroxymethylbilane synthase: hemC (IT882_11095).
  Hydroxymethylbilane <=> Uroporphyrinogen III. Hydroxymethylbilane <=> Uroporphyrinogen III + H2O (R03165, EC 4.2.1.75). Catalysed by uroporphyrinogen-III synthase: IT882_11090.
  Isocitrate <=> Glyoxylate. Isocitrate <=> Succinate + Glyoxylate (R00479, EC 4.1.3.1). Catalysed by isocitrate/methylisocitrate lyase: IT882_12775.
  3-Phospho-D-glycerate <=> 3-Phosphonooxypyruvate. 3-Phospho-D-glycerate + NAD+ <=> 3-Phosphonooxypyruvate + NADH + H+ (R01513, EC 1.1.1.95). Catalysed by D-3-phosphoglycerate dehydrogenase / 2-oxoglutarate reductase: IT882_09690.
  D-Fructose 6-phosphate <=> D-Fructose 1,6-bisphosphate. Diphosphate + D-Fructose 6-phosphate <=> Orthophosphate + D-Fructose 1,6-bisphosphate (R00764, EC 2.7.1.90). Catalysed by ATP-dependent phosphofructokinase / diphosphate-dependent phosphofructokinase: IT882_04770.
  D-Ribose 5-phosphate <=> 5-Phospho-alpha-D-ribose 1-diphosphate. ATP + D-Ribose 5-phosphate <=> AMP + 5-Phospho-alpha-D-ribose 1-diphosphate (R01049, EC 2.7.6.1). Catalysed by ribose-phosphate pyrophosphokinase: IT882_10985.
  L-Serine <=> O-Acetyl-L-serine. L-Serine + Acetyl-CoA <=> O-Acetyl-L-serine + CoA (R00586, EC 2.3.1.30). Catalysed by serine O-acetyltransferase: cysE (IT882_04480).
  Hydrogen sulfide + O-Acetyl-L-serine <=> Acetate + L-Cysteine. O-Acetyl-L-serine + Hydrogen sulfide <=> L-Cysteine + Acetate (R00897, EC 2.5.1.47). Catalysed by cysteine synthase: cysK (IT882_04485).
  L-Serine <=> 5,10-Methylenetetrahydromethanopterin. L-Serine + 5,6,7,8-Tetrahydromethanopterin <=> 5,10-Methylenetetrahydromethanopterin + Glycine + H2O (R09099, EC 2.1.2.1). Catalysed by glycine hydroxymethyltransferase: IT882_03270.
  2-Phospho-D-glycerate <=> 3-Phospho-D-glycerate (R01518, EC 5.4.2.11). Catalysed by 2,3-bisphosphoglycerate-dependent phosphoglycerate mutase: IT882_12015.
  alpha-D-Glucose 6-phosphate <=> beta-D-Fructose 6-phosphate (R02740, EC 5.3.1.9). Catalysed by glucose-6-phosphate isomerase: pgi, IT882_07095.
  3,4-Dihydroxybenzoate <=> 4-Carboxy-2-hydroxymuconate semialdehyde. 3,4-Dihydroxybenzoate + Oxygen <=> 4-Carboxy-2-hydroxymuconate semialdehyde (R01632, EC 1.13.11.8). Catalysed by protocatechuate 4,5-dioxygenase, alpha chain: ligA (IT882_15445); protocatechuate 4,5-dioxygenase, beta chain: IT882_15440.
  4-Hydroxybenzoate <=> 3,4-Dihydroxybenzoate. 4-Hydroxybenzoate + Oxygen + NADPH + H+ <=> 3,4-Dihydroxybenzoate + NADP+ + H2O (R01298, EC 1.14.13.2). Catalysed by p-hydroxybenzoate 3-monooxygenase: IT882_14700.
  3-Hydroxybenzaldehyde <=> 3-Hydroxybenzoate. 3-Hydroxybenzaldehyde + NAD+ + H2O <=> 3-Hydroxybenzoate + NADH + H+ (R07667, EC 1.2.1.28). Catalysed by benzaldehyde dehydrogenase (NAD): IT882_14740.
  4-Hydroxybenzaldehyde <=> 4-Hydroxybenzoate. 4-Hydroxybenzaldehyde + NAD+ + H2O <=> 4-Hydroxybenzoate + NADH + H+ (R01293, EC 1.2.1.28). Catalysed by benzaldehyde dehydrogenase (NAD): IT882_14740.
  Coenzyme F420 <=> Reduced coenzyme F420. Coenzyme F420 + Hydrogen <=> Reduced coenzyme F420 (R03025, EC 1.12.98.1). Catalysed by coenzyme F420 hydrogenase subunit beta: IT882_02440.
  L-Aspartate 4-semialdehyde <=> (2S,4S)-4-Hydroxy-2,3,4,5-tetrahydrodipicolinate. L-Aspartate 4-semialdehyde + Pyruvate <=> (2S,4S)-4-Hydroxy-2,3,4,5-tetrahydrodipicolinate + H2O (R10147, EC 4.3.3.7). Catalysed by 4-hydroxy-tetrahydrodipicolinate synthase: dapA (IT882_04975).
  2-Hydroxy-5-carboxymethylmuconate semialdehyde <=> 5-Carboxymethyl-2-hydroxymuconate. 2-Hydroxy-5-carboxymethylmuconate semialdehyde + NADP+ + H2O <=> 5-Carboxymethyl-2-hydroxymuconate + NADPH + H+ (R04419, EC 1.1.1.312). Catalysed by 2-hydroxy-4-carboxymuconate semialdehyde hemiacetal dehydrogenase: IT882_15435.
  3-Oxopimeloyl-CoA <=> Glutaryl-CoA. 3-Oxopimeloyl-CoA + CoA <=> Glutaryl-CoA + Acetyl-CoA (R05586, EC 2.3.1.16). Catalysed by acetyl-CoA acyltransferase: IT882_07820, IT882_14420.
  5-Hydroxyisourate <=> 5-Hydroxy-2-oxo-4-ureido-2,5-dihydro-1H-imidazole-5-carboxylate. 5-Hydroxyisourate + H2O <=> 5-Hydroxy-2-oxo-4-ureido-2,5-dihydro-1H-imidazole-5-carboxylate (R06601, EC 3.5.2.17). Catalysed by 5-hydroxyisourate hydrolase: uraH (IT882_00420).
  5-Hydroxy-2-oxo-4-ureido-2,5-dihydro-1H-imidazole-5-carboxylate <=> (S)-Allantoin. 5-Hydroxy-2-oxo-4-ureido-2,5-dihydro-1H-imidazole-5-carboxylate <=> (S)-Allantoin + CO2 (R06604, EC 4.1.1.97). Catalysed by 2-oxo-4-hydroxy-4-carboxy-5-ureidoimidazoline decarboxylase: uraD (IT882_00425).
  (S)-Allantoin <=> Allantoate. (S)-Allantoin + H2O <=> Allantoate (R02425, EC 3.5.2.5). Catalysed by allantoinase: allB (IT882_00430).
  Ammonia <=> L-Glutamine. ATP + L-Glutamate + Ammonia <=> ADP + Orthophosphate + L-Glutamine (R00253, EC 6.3.1.2). Catalysed by glutamine synthetase: IT882_08165.
  Allantoate <=> (S)-Ureidoglycine. Allantoate + H2O <=> (S)-Ureidoglycine + Ammonia + CO2 (R02423, EC 3.5.3.9). Catalysed by allantoate deiminase: IT882_00450.
  Urate <=> 5-Hydroxyisourate. Urate + NADH + H+ + Oxygen <=> 5-Hydroxyisourate + NAD+ + H2O (R09514, EC 1.14.13.113). Catalysed by FAD-dependent urate hydroxylase: hpxO (IT882_00415).
  Acrylic acid <=> Acrylamide. Acrylic acid + Ammonia <=> Acrylamide + H2O (R05551, EC 3.5.1.4). Catalysed by amidase: IT882_11510.
  Thiosulfate <=> Sulfite. Thiosulfate + Cyanide ion <=> Sulfite + Thiocyanate (R01931, EC 2.8.1.1). Catalysed by thiosulfate/3-mercaptopyruvate sulfurtransferase: IT882_09890; thiosulfate sulfurtransferase: IT882_10080.
  Parapyruvate <=> Pyruvate. Parapyruvate <=> 2 Pyruvate (R00008, EC 4.1.3.17). Catalysed by 4-hydroxy-4-methyl-2-oxoglutarate aldolase: ligK (IT882_15455).
  D-Glucose 1-phosphate <=> UDP-glucose. UTP + D-Glucose 1-phosphate <=> Diphosphate + UDP-glucose (R00289, EC 2.7.7.9). Catalysed by UTP--glucose-1-phosphate uridylyltransferase: galU (IT882_11410).
  UDP-glucose <=> UDP-glucuronate. UDP-glucose + H2O + 2 NAD+ <=> UDP-glucuronate + 2 NADH + 2 H+ (R00286, EC 1.1.1.22). Catalysed by UDPglucose 6-dehydrogenase: IT882_02410.
  4-Carboxy-4-hydroxy-2-oxoadipate <=> Pyruvate + Oxaloacetate. 4-Carboxy-4-hydroxy-2-oxoadipate <=> Oxaloacetate + Pyruvate (R00350, EC 4.1.3.17). Catalysed by 4-hydroxy-4-methyl-2-oxoglutarate aldolase: ligK.
  O-Phospho-L-serine <=> L-Serine. O-Phospho-L-serine + H2O <=> L-Serine + Orthophosphate (R00582, EC 3.1.3.3). Catalysed by phosphoserine phosphatase: serB (IT882_07210).
  Ethanol <=> Acetaldehyde. Ethanol + NAD+ <=> Acetaldehyde + NADH + H+ (R00754, EC 1.1.1.1). Catalysed by acetaldehyde dehydrogenase / alcohol dehydrogenase: adhE; alcohol dehydrogenase, propanol-preferring: IT882_15850, IT882_16040.
  D-Fructose 1-phosphate <=> Glycerone phosphate. D-Fructose 1-phosphate <=> Glycerone phosphate + D-Glyceraldehyde (R02568, EC 4.1.2.13). Catalysed by fructose-bisphosphate aldolase, class II: fbaA.
  alpha-D-Glucose <=> beta-D-Glucose (R01602, EC 5.1.3.3). Catalysed by aldose 1-epimerase: IT882_00745, IT882_13940.
  beta-D-Glucose <=> beta-D-Glucose 6-phosphate. ATP + beta-D-Glucose <=> ADP + beta-D-Glucose 6-phosphate (R01600, EC 2.7.1.2). Catalysed by glucokinase: IT882_03235.
  beta-D-Glucose <=> beta-D-Glucose 6-phosphate. Polyphosphate + beta-D-Glucose <=> Polyphosphate + beta-D-Glucose 6-phosphate (R02187, EC 2.7.1.63). Catalysed by polyphosphate glucokinase: IT882_08175.
  alpha-D-Glucose <=> alpha-D-Glucose 6-phosphate. ATP + alpha-D-Glucose <=> ADP + alpha-D-Glucose 6-phosphate (R01786, EC 2.7.1.2). Catalysed by glucokinase: IT882_03235.
  alpha-D-Glucose <=> alpha-D-Glucose 6-phosphate. Polyphosphate + alpha-D-Glucose <=> Polyphosphate + alpha-D-Glucose 6-phosphate (R02189, EC 2.7.1.63). Catalysed by polyphosphate glucokinase: IT882_08175.
  D-Glucose 1-phosphate <=> alpha-D-Glucose 6-phosphate (R00959, EC 5.4.2.2). Catalysed by phosphoglucomutase: IT882_14135.
  Butanal <=> Butanoyl-CoA. Butanal + CoA + NAD+ <=> Butanoyl-CoA + NADH + H+ (R01172, EC 1.2.1.10). Catalysed by acetaldehyde dehydrogenase / alcohol dehydrogenase: adhE.
  2,4,6/3,5-Pentahydroxycyclohexanone <=> 3D-3,5/4-Trihydroxycyclohexane-1,2-dione. 2,4,6/3,5-Pentahydroxycyclohexanone <=> 3D-3,5/4-Trihydroxycyclohexane-1,2-dione + H2O (R02782, EC 4.2.1.44). Catalysed by inosose dehydratase: IT882_02500.
  L-Homoserine <=> O-Phospho-L-homoserine. ATP + L-Homoserine <=> ADP + O-Phospho-L-homoserine (R01771, EC 2.7.1.39). Catalysed by homoserine kinase: IT882_04200.
  O-Phospho-L-homoserine <=> L-Threonine. O-Phospho-L-homoserine + H2O <=> L-Threonine + Orthophosphate (R01466, EC 4.2.3.1). Catalysed by threonine synthase: IT882_04195.
  L-Homoserine <=> L-Aspartate 4-semialdehyde. L-Homoserine + NAD+ <=> L-Aspartate 4-semialdehyde + NADH + H+ (R01773, EC 1.1.1.3). Catalysed by homoserine dehydrogenase: IT882_04190.
  L-Homoserine <=> L-Aspartate 4-semialdehyde. L-Homoserine + NADP+ <=> L-Aspartate 4-semialdehyde + NADPH + H+ (R01775, EC 1.1.1.3). Catalysed by homoserine dehydrogenase: IT882_04190.
  L-Homoserine <=> O-Succinyl-L-homoserine. Succinyl-CoA + L-Homoserine <=> CoA + O-Succinyl-L-homoserine (R01777, EC 2.3.1.46). Catalysed by homoserine O-acetyltransferase/O-succinyltransferase: IT882_04025.
  Androstenedione <=> Androsta-1,4-diene-3,17-dione. Androstenedione + Acceptor <=> Androsta-1,4-diene-3,17-dione + Reduced acceptor (R09884, EC 1.3.99.4). Catalysed by 3-oxosteroid 1-dehydrogenase: IT882_05835.
  3-Hydroxy-9,10-secoandrosta-1,3,5(10)-triene-9,17-dione <=> 3,4-Dihydroxy-9,10-secoandrosta-1,3,5(10)-triene-9,17-dione. 3-Hydroxy-9,10-secoandrosta-1,3,5(10)-triene-9,17-dione + Reduced FMN + Oxygen <=> 3,4-Dihydroxy-9,10-secoandrosta-1,3,5(10)-triene-9,17-dione + FMN + H2O (R09819, EC 1.14.14.12). Catalysed by 3-hydroxy-9,10-secoandrosta-1,3,5(10)-triene-9,17-dione monooxygenase: IT882_15740.
  L-Rhamnose <=> L-Rhamnulose (R02437, EC 5.3.1.14). Catalysed by L-rhamnose isomerase / sugar isomerase: rhaI (IT882_01500).
  L-Rhamnulose <=> L-Rhamnulose 1-phosphate. ATP + L-Rhamnulose <=> ADP + L-Rhamnulose 1-phosphate (R03014, EC 2.7.1.5). Catalysed by rhamnulokinase: IT882_01490.
  L-Rhamnulose 1-phosphate <=> (S)-Lactaldehyde + Glycerone phosphate. L-Rhamnulose 1-phosphate <=> Glycerone phosphate + (S)-Lactaldehyde (R02263, EC 4.1.2.19). Catalysed by rhamnulose-1-phosphate aldolase: IT882_14285.
  (S)-Lactate <=> Pyruvate. (S)-Lactate + NAD+ <=> Pyruvate + NADH + H+ (R00703, EC 1.1.1.27). Catalysed by L-lactate dehydrogenase: IT882_01320.
  (4R,7R)-4-Isopropenyl-7-methyl-2-oxo-oxepanone <=> (3R)-6-Hydroxy-3-isopropenyl-heptanoate. (4R,7R)-4-Isopropenyl-7-methyl-2-oxo-oxepanone + H2O <=> (3R)-6-Hydroxy-3-isopropenyl-heptanoate (R06390, EC 3.1.1.83). Catalysed by epsilon-lactone hydrolase: IT882_15885.
  Cyclohexanone <=> epsilon-Caprolactone. Cyclohexanone + Oxygen + NADPH + H+ <=> epsilon-Caprolactone + NADP+ + H2O (R02231, EC 1.14.13.22). Catalysed by cyclohexanone monooxygenase: IT882_15880.
  epsilon-Caprolactone <=> 6-Hydroxyhexanoic acid. epsilon-Caprolactone + H2O <=> 6-Hydroxyhexanoic acid (R03751, EC 3.1.1.83). Catalysed by epsilon-lactone hydrolase: IT882_15885.
  LL-2,6-Diaminoheptanedioate <=> meso-2,6-Diaminoheptanedioate (R02735, EC 5.1.1.7). Catalysed by diaminopimelate epimerase: IT882_05035.
  meso-2,6-Diaminoheptanedioate <=> L-Lysine. meso-2,6-Diaminoheptanedioate <=> L-Lysine + CO2 (R00451, EC 4.1.1.20). Catalysed by diaminopimelate decarboxylase: lysA (IT882_04185).
  Vanillate <=> 3,4-Dihydroxybenzoate. Vanillate + Tetrahydrofolate <=> 3,4-Dihydroxybenzoate + 5-Methyltetrahydrofolate (R10136, EC 2.1.1.341). Catalysed by vanillate/3-O-methylgallate O-demethylase: IT882_03335, IT882_03345, IT882_03355, IT882_14810.
  D-Fructose <=> D-Fructose 1-phosphate. Protein N(pi)-phospho-L-histidine + D-Fructose <=> Protein histidine + D-Fructose 1-phosphate (R03232, EC 2.7.1.202). Catalysed by fructose PTS system EIIBC or EIIC component: IT882_04890.
  2-Hydroxycyclohexan-1-one <=> 1-Oxa-2-oxo-3-hydroxycycloheptane. NADPH + 2-Hydroxycyclohexan-1-one + H+ + Oxygen <=> NADP+ + 1-Oxa-2-oxo-3-hydroxycycloheptane + H2O (R06622, EC 1.14.13.22). Catalysed by cyclohexanone monooxygenase: IT882_15880.
  D-Allose 6-phosphate <=> D-Allulose 6-phosphate (R09030, EC 5.3.1.6). Catalysed by ribose 5-phosphate isomerase B: IT882_08760.
  7-Methyl-3-oxo-6-octenoyl-CoA <=> 5-Methylhex-4-enoyl-CoA + Acetyl-CoA. 7-Methyl-3-oxo-6-octenoyl-CoA + CoA <=> 5-Methylhex-4-enoyl-CoA + Acetyl-CoA (R08091, EC 2.3.1.16). Catalysed by acetyl-CoA acyltransferase: IT882_07820, IT882_14420.
  (2E)-5-Methylhexa-2,4-dienoyl-CoA <=> 3-Hydroxy-5-methylhex-4-enoyl-CoA. (2E)-5-Methylhexa-2,4-dienoyl-CoA + H2O <=> 3-Hydroxy-5-methylhex-4-enoyl-CoA (R08093, EC 4.2.1.17). Catalysed by enoyl-CoA hydratase: IT882_14415.
  5-Methyl-3-oxo-4-hexenoyl-CoA <=> 3-Methylcrotonyl-CoA. 5-Methyl-3-oxo-4-hexenoyl-CoA + CoA <=> 3-Methylcrotonyl-CoA + Acetyl-CoA (R08095, EC 2.3.1.16). Catalysed by acetyl-CoA acyltransferase: IT882_07820, IT882_14420.
  O-Phospho-L-serine <=> 3-Phosphonooxypyruvate. O-Phospho-L-serine + 2-Oxoglutarate <=> 3-Phosphonooxypyruvate + L-Glutamate (R04173, EC 2.6.1.52). Catalysed by phosphoserine aminotransferase: IT882_11790.
  2,3,4,5-Tetrahydrodipicolinate <=> (2S,4S)-4-Hydroxy-2,3,4,5-tetrahydrodipicolinate. 2,3,4,5-Tetrahydrodipicolinate + NAD+ + H2O <=> (2S,4S)-4-Hydroxy-2,3,4,5-tetrahydrodipicolinate + NADH + H+ (R04198, EC 1.17.1.8). Catalysed by 4-hydroxy-tetrahydrodipicolinate reductase: dapB (IT882_04930).
  2,3,4,5-Tetrahydrodipicolinate <=> (2S,4S)-4-Hydroxy-2,3,4,5-tetrahydrodipicolinate. 2,3,4,5-Tetrahydrodipicolinate + NADP+ + H2O <=> (2S,4S)-4-Hydroxy-2,3,4,5-tetrahydrodipicolinate + NADPH + H+ (R04199, EC 1.17.1.8). Catalysed by 4-hydroxy-tetrahydrodipicolinate reductase: dapB.
  2-Hydroxy-2-hydropyrone-4,6-dicarboxylate <=> 2-Pyrone-4,6-dicarboxylate. 2-Hydroxy-2-hydropyrone-4,6-dicarboxylate + NAD+ <=> 2-Pyrone-4,6-dicarboxylate + NADH + H+ (R04278, EC 1.1.1.312). Catalysed by 2-hydroxy-4-carboxymuconate semialdehyde hemiacetal dehydrogenase: IT882_15435.
  2-Hydroxy-2-hydropyrone-4,6-dicarboxylate <=> 2-Pyrone-4,6-dicarboxylate. 2-Hydroxy-2-hydropyrone-4,6-dicarboxylate + NADP+ <=> 2-Pyrone-4,6-dicarboxylate + NADPH + H+ (R04279, EC 1.1.1.312). Catalysed by 2-hydroxy-4-carboxymuconate semialdehyde hemiacetal dehydrogenase: IT882_15435.
  N-Succinyl-LL-2,6-diaminoheptanedioate <=> N-Succinyl-2-L-amino-6-oxoheptanedioate. N-Succinyl-LL-2,6-diaminoheptanedioate + 2-Oxoglutarate <=> N-Succinyl-2-L-amino-6-oxoheptanedioate + L-Glutamate (R04475, EC 2.6.1.17). Catalysed by acetylornithine/N-succinyldiaminopimelate aminotransferase: IT882_05155.
  4-Carboxy-4-hydroxy-2-oxoadipate <=> (1E,3E)-4-Hydroxybuta-1,3-diene-1,2,4-tricarboxylate. 4-Carboxy-4-hydroxy-2-oxoadipate <=> (1E)-4-Oxobut-1-ene-1,2,4-tricarboxylate + H2O (R04478, EC 4.2.1.83). Catalysed by 4-oxalmesaconate hydratase: IT882_15460.
  trans-3-Chloro-2-propene-1-ol <=> trans-3-Chloroallyl aldehyde. trans-3-Chloro-2-propene-1-ol + NAD+ <=> trans-3-Chloroallyl aldehyde + NADH + H+ (R05233, EC 1.1.1.1). Catalysed by acetaldehyde dehydrogenase / alcohol dehydrogenase: adhE; alcohol dehydrogenase, propanol-preferring: IT882_15850, IT882_16040.
  cis-3-Chloro-2-propene-1-ol <=> cis-3-Chloroallyl aldehyde. cis-3-Chloro-2-propene-1-ol + NAD+ <=> cis-3-Chloroallyl aldehyde + NADH + H+ (R05234, EC 1.1.1.1). Catalysed by acetaldehyde dehydrogenase / alcohol dehydrogenase: adhE; alcohol dehydrogenase, propanol-preferring: IT882_15850, IT882_16040.
  Phenylacetaldehyde <=> Phenylacetic acid. Phenylacetaldehyde + NAD+ + H2O <=> Phenylacetic acid + NADH + H+ (R02536, EC 1.2.1.39). Catalysed by phenylacetaldehyde dehydrogenase: IT882_00535.
  Benzoylacetyl-CoA <=> Benzoyl-CoA. Benzoylacetyl-CoA + CoA <=> Benzoyl-CoA + Acetyl-CoA (R05506, EC 2.3.1.16). Catalysed by acetyl-CoA acyltransferase: IT882_07820, IT882_14420.
  Phenylpropanoate <=> cis-3-(Carboxy-ethyl)-3,5-cyclo-hexadiene-1,2-diol. Phenylpropanoate + Oxygen + NADH + H+ <=> cis-3-(Carboxy-ethyl)-3,5-cyclo-hexadiene-1,2-diol + NAD+ (R06782, EC 1.14.12.19). Catalysed by 3-phenylpropionate/trans-cinnamate dioxygenase ferredoxin reductase component: IT882_15580, IT882_15585; 3-phenylpropionate/trans-cinnamate dioxygenase ferredoxin component: IT882_07135.
  Cyanuric acid <=> 1-Carboxybiuret. Cyanuric acid + H2O <=> 1-Carboxybiuret (R12332, EC 3.5.2.15). Catalysed by cyanuric acid amidohydrolase: IT882_09430.
  Biuret <=> Urea-1-carboxylate. Biuret + H2O <=> Urea-1-carboxylate + Ammonia (R05563, EC 3.5.1.84). Catalysed by biuret amidohydrolase: IT882_09435.
  (4S,7R)-4-Isopropenyl-7-methyl-2-oxo-oxepanone <=> (3S)-6-Hydroxy-3-isopropenyl-heptanoate. (4S,7R)-4-Isopropenyl-7-methyl-2-oxo-oxepanone + H2O <=> (3S)-6-Hydroxy-3-isopropenyl-heptanoate (R06392, EC 3.1.1.83). Catalysed by epsilon-lactone hydrolase: IT882_15885.
  1-Hydroxymethylnaphthalene <=> 1-Naphthaldehyde. 1-Hydroxymethylnaphthalene + NAD+ <=> 1-Naphthaldehyde + NADH + H+ (R06917, EC 1.1.1.1). Catalysed by acetaldehyde dehydrogenase / alcohol dehydrogenase: adhE; alcohol dehydrogenase, propanol-preferring: IT882_15850, IT882_16040.
  (2-Naphthyl)methanol <=> 2-Naphthaldehyde. (2-Naphthyl)methanol + NAD+ <=> 2-Naphthaldehyde + NADH + H+ (R06927, EC 1.1.1.1). Catalysed by acetaldehyde dehydrogenase / alcohol dehydrogenase: adhE; alcohol dehydrogenase, propanol-preferring: IT882_15850, IT882_16040.
  2-Phenylacetamide <=> Phenylacetic acid. 2-Phenylacetamide + H2O <=> Phenylacetic acid + Ammonia (R02540, EC 3.5.1.4). Catalysed by amidase: IT882_11510.
  Benzamide <=> Benzoate. Benzamide + H2O <=> Benzoate + Ammonia (R05590, EC 3.5.1.4). Catalysed by amidase: IT882_11510.
  3-O-Methylgallate <=> 2-Pyrone-4,6-dicarboxylate. 3-O-Methylgallate + Oxygen <=> 2-Pyrone-4,6-dicarboxylate + Methanol (R04280, EC 1.13.11.8). Catalysed by protocatechuate 4,5-dioxygenase, alpha chain: ligA; protocatechuate 4,5-dioxygenase, beta chain: IT882_15440.
  3-O-Methylgallate <=> Gallate. 3-O-Methylgallate + Tetrahydrofolate <=> Gallate + 5-Methyltetrahydrofolate (R09271, EC 2.1.1.341). Catalysed by vanillate/3-O-methylgallate O-demethylase: IT882_03335, IT882_03345, IT882_03355, IT882_14810.
  Gallate <=> (1E)-4-Oxobut-1-ene-1,2,4-tricarboxylate. Gallate + Oxygen <=> (1E)-4-Oxobut-1-ene-1,2,4-tricarboxylate (R09565, EC 1.13.11.8). Catalysed by protocatechuate 4,5-dioxygenase, alpha chain: ligA; protocatechuate 4,5-dioxygenase, beta chain: IT882_15440.
  3-O-Methylgallate <=> 4-Carboxy-2-hydroxy-6-methoxy-6-oxohexa-2,4-dienoate. 3-O-Methylgallate + Oxygen <=> 4-Carboxy-2-hydroxy-6-methoxy-6-oxohexa-2,4-dienoate (R09272, EC 1.13.11.8). Catalysed by protocatechuate 4,5-dioxygenase, alpha chain: ligA; protocatechuate 4,5-dioxygenase, beta chain: IT882_15440.
  Methanesulfonic acid <=> Sulfite. Methanesulfonic acid + Reduced FMN + Oxygen <=> FMN + Sulfite + H2O + Formaldehyde (R10206, EC 1.14.14.34, 1.14.14.5). Catalysed by FMN reductase: IT882_14005.
  3,24-Dioxocholest-4-en-26-oyl-CoA <=> 3-Oxochol-4-en-24-oyl-CoA. 3,24-Dioxocholest-4-en-26-oyl-CoA + CoA <=> 3-Oxochol-4-en-24-oyl-CoA + Propanoyl-CoA (R13467, EC 2.3.1.16). Catalysed by acetyl-CoA acyltransferase: IT882_07820, IT882_14420.
  3,22-Dioxochol-4-en-24-oyl-CoA <=> 3-Oxopregnene-20-carboxyl-CoA. 3,22-Dioxochol-4-en-24-oyl-CoA + CoA <=> 3-Oxopregnene-20-carboxyl-CoA + Acetyl-CoA (R13471, EC 2.3.1.16). Catalysed by acetyl-CoA acyltransferase: IT882_07820, IT882_14420.
  3-[(3aS,4S,5R,7aS)-5-Hydroxy-7a-methyl-1-oxooctahydro-1H-inden-4-yl]-3-oxopropanoyl-CoA <=> (3aS,4S,5R,7aS)-5-Hydroxy-7a-methyl-1-oxooctahydro-1H-indene-4-carboxyl-CoA + Acetyl-CoA. 3-[(3aS,4S,5R,7aS)-5-Hydroxy-7a-methyl-1-oxooctahydro-1H-inden-4-yl]-3-oxopropanoyl-CoA + CoA <=> (3aS,4S,5R,7aS)-5-Hydroxy-7a-methyl-1-oxooctahydro-1H-indene-4-carboxyl-CoA + Acetyl-CoA (R13479, EC 2.3.1.16). Catalysed by acetyl-CoA acyltransferase: IT882_07820, IT882_14420.
  9-Carboxy-6-methyl-3,7-dioxononanoyl-CoA <=> 7-Carboxy-4-methyl-5-oxoheptanoyl-CoA. 9-Carboxy-6-methyl-3,7-dioxononanoyl-CoA + CoA <=> 7-Carboxy-4-methyl-5-oxoheptanoyl-CoA + Acetyl-CoA (R13483, EC 2.3.1.16). Catalysed by acetyl-CoA acyltransferase: IT882_07820, IT882_14420.

[Other genes on the map]
  prpB (IT882_14430): methylisocitrate lyase [K03417; EC 4.1.3.30]

[Modules complete in this genome]
  Pentose phosphate pathway (Pentose phosphate cycle) (M00004)
  Pentose phosphate pathway, oxidative phase, glucose-6P => ribulose-5P (M00006)
  Pentose phosphate pathway, non-oxidative phase, fructose-6P => ribose-5P (M00007)
  Phosphate acetyltransferase-acetate kinase pathway, acetyl-CoA => acetate (M00579)
  Methylcitrate cycle (M00982)
